C5-Branched dibasic acid metabolism - Mycobacterium tuberculosis F11
KEGG pathway mtf00660
Organism: Mycobacterium tuberculosis F11 (Prokaryotes > Bacteria > Actinomycetota > Mycobacterium)
The steps and any description are KEGG's general ones. This genome's genes are matched to them by orthology.
Class: Metabolism > Carbohydrate metabolism

## Isoleucine biosynthesis, pyruvate => 2-oxobutanoate (module M00535, partly present)
1. Pyruvate => (R)-2-Methylmalate. Reaction R07399. No gene is listed for this step.
2. (R)-2-Methylmalate <=> 2-Methylmaleate. (R)-2-Methylmalate <=> 2-Methylmaleate + H2O (R03896, EC 4.2.1.35). Catalysed by 3-isopropylmalate/(R)-2-methylmalate dehydratase large subunit: TBFG_13003; 3-isopropylmalate/(R)-2-methylmalate dehydratase small subunit: TBFG_13002.
3. 2-Methylmaleate <=> D-erythro-3-Methylmalate. 2-Methylmaleate + H2O <=> D-erythro-3-Methylmalate (R03898, EC 4.2.1.35). Catalysed by 3-isopropylmalate/(R)-2-methylmalate dehydratase large subunit: TBFG_13003; 3-isopropylmalate/(R)-2-methylmalate dehydratase small subunit: TBFG_13002.
4. D-erythro-3-Methylmalate <=> 2-Oxobutanoate. 2-Oxobutanoate + CO2 + NADH + H+ <=> D-erythro-3-Methylmalate + NAD+ (R00994, EC 1.1.1.85). Catalysed by 3-isopropylmalate dehydrogenase: TBFG_13010.

## Further reactions
- Pyruvate => (S)-2-Acetolactate. (S)-2-Acetolactate + CO2 <=> 2 Pyruvate (R00226, EC 2.2.1.6). Catalysed by acetolactate synthase I/II/III large subunit: TBFG_13018, TBFG_13507, TBFG_13543; acetolactate synthase I/III small subunit: TBFG_13017.
- Itaconate <=> Itaconyl-CoA. ATP + Itaconate + CoA <=> ADP + Orthophosphate + Itaconyl-CoA (R02404, EC 6.2.1.5). Catalysed by succinyl-CoA synthetase alpha subunit: TBFG_10970; succinyl-CoA synthetase beta subunit: TBFG_10969.
